KBase model GCF_001021045.1: Streptomycin biosynthesis
Organism: Corynebacterium testudinoris
5 reactions and 4 genes.
The model file names no subsystems; reactions are grouped by the subsystem or pathway that their identifiers have in BiGG, VMH, KEGG or MetaCyc, so a group may be only a fragment of its pathway.

reaction | equation | compartment | EC | gene rule | PMID
dTTP:alpha-D-glucose-1-phosphate thymidylyltransferase | Glucose-1-phosphate + TTP ⇌ PPi + dTDPglucose | cytosol | 2.7.7.24 | CTEST_RS01395 | -
dTDPglucose 4,6-hydro-lyase | dTDPglucose → H2O + dTDP-4-oxo-6-deoxy-D-glucose | cytosol | 4.2.1.46 | CTEST_RS01405 | -
dTDP-4-dehydro-6-deoxy-D-glucose 3,5-epimerase | dTDP-4-oxo-6-deoxy-D-glucose ⇌ dTDP-4-oxo-L-rhamnose | cytosol | 5.1.3.13 | CTEST_RS01400 | -
dTDP-6-deoxy-L-mannose:NADP+ 4-oxidoreductase | NADP + dTDP-rhamnose ⇌ NADPH + H+ + dTDP-4-oxo-L-rhamnose | cytosol | 1.1.1.133 | CTEST_RS01400 | -
1D-myo-Inositol 3-phosphate phosphohydrolase | H2O + Inositol 3-phosphate → Phosphate + L-Inositol | cytosol | 3.1.3.25 | CTEST_RS07555 | -